One subsystem of 657310.3 (emmamglass/Bacterial_Pathogens_GENRE_Database), a genome-scale metabolic model of Enterococcus faecalis: 11 reactions and 19 genes.
The model file names no subsystems; reactions are grouped by the subsystem or pathway that their identifiers have in BiGG, VMH, KEGG or MetaCyc, so a group may be only a fragment of its pathway.
Identifiers like cpy:Cphy_1337 are KEGG genes, often of other species, which seem to stand in for this genome's matching genes.

- Bactoprenyl diphosphate => Undecaprenyl-diphospho-N-acetylmuramoyl--N-acetylglucosamine-L-ala-D-glu-meso-2-6-diaminopimeloyl-D-ala-D-ala in the cytosol. [Poly-N-Acetyl-D-Glucosaminyl-(1->4)-(N-Acetyl-D-Muramoylpentapeptide)]-Diphosphoundecaprenol:[N-Acetyl-D-Glucosaminyl-(1->4)-N-Acetyl-D-Muramoylpentapeptide]-Diphosphoundecaprenol Polysaccharidetransferase (EC 2.4.1.129), encoded by cpy:Cphy_1337 or cted:CTEST_00195 or nja:NSJP_0442 or nmv:NITMOv2_4097 or cwo:Cwoe_0016 or brx:BH708_10020 or nio:NITINOP_1542.
- Undecaprenyl-diphospho-N-acetylmuramoyl-L-alanyl-D-glutamyl-meso-2-6-diaminopimeloyl-D-alanyl-D-alanine + UDP-N-acetylglucosamine <=> Undecaprenyl-diphospho-N-acetylmuramoyl--N-acetylglucosamine-L-ala-D-glu-meso-2-6-diaminopimeloyl-D-ala-D-ala + UDP in the cytosol. Udp-N-Acetyl-D-Glucosamine:Undecaprenyl-Diphospho-N-Acetylmuramoyl-L-Alanyl-Gamma-D-Glutamyl-Meso-2,6-Diaminopimeloyl-D-Alanyl-D-Alanine 4-Beta-N-Acetylglucosaminlytransferase (EC 2.4.1.227), encoded by efl:EF62_1428.
- Bactoprenyl diphosphate + H2O => Undecaprenylphosphate + Phosphate + 2 H+ in the cytosol. Undecaprenyl-diphosphate phosphohydrolase (EC 3.6.1.27), encoded by bsj:UP17_19070 or efa:EF0796 or efs:EFS1_1964.
- UDPMurAc(oyl-L-Ala-D-gamma-Glu-L-Lys-D-Ala-D-Ala) + Undecaprenylphosphate <=> MurAc(oyl-L-Ala-D-gamma-Glu-L-Lys-D-Ala-D-Ala)-diphospho- undecaprenol + UMP in the cytosol. Udpmurac(Oyl-L-Ala-D-Gamma-Glu-L-Lys-D-Ala-D-Ala):Undecaprenyl-Phosphate Phospho-N-Acetylmuramoyl-Pentapeptide-Transferase (EC 2.7.8.13), encoded by efa:EF0992.
- Undecaprenylphosphate + UDP-N-acetylmuramoyl-L-alanyl-D-glutamyl-6-carboxy-L-lysyl-D-alanyl- D-alanine <=> Undecaprenyl-diphospho-N-acetylmuramoyl-L-alanyl-D-glutamyl-meso-2-6-diaminopimeloyl-D-alanyl-D-alanine + UMP in the cytosol. Udp-N-Acetylmuramoyl-L-Alanyl-Gamma-D-Glutamyl-Meso-2,6-Diaminopimeloyl-D-Alanyl-D-Alanine:Undecaprenyl-Phosphate Phospho-N-Acetylmuramoyl-Pentapeptide-Transferase (EC 2.7.8.13), encoded by efa:EF0992.
- UDP-N-acetylglucosamine + MurAc(oyl-L-Ala-D-gamma-Glu-L-Lys-D-Ala-D-Ala)-diphospho- undecaprenol <=> Undecaprenyl-diphospho-N-acetylmuramoyl-(N-acetylglucosamine)-L-alanyl-gamma-D-glutamyl-L-lysyl-D-alanyl-D-alanine + UDP in the cytosol. Udp-N-Acetyl-D-Glucosamine:N-Acetyl-Alpha-D-Muramyl(Oyl-L-Ala-Gamma-D-Glu-L-Lys-D-Ala-D-Ala)-Diphosphoundecaprenol 4-Beta-N-Acetylglucosaminlytransferase (EC 2.4.1.227), encoded by efl:EF62_1428.
- L-Alanyl-tRNA + Undecaprenyl-diphospho-N-acetylmuramoyl-(N-acetylglucosamine)-L-alanyl-gamma-D-glutamyl-L-lysyl-D-alanyl-D-alanine <=> Undecaprenyl-diphospho-N-acetylmuramoyl-(N-acetylglucosamine)-L-alanyl-gamma-D-glutamyl-L-lysyl-(L-alanyl)-D-alanyl-D-alanine + tRNA(Ala) + H+ in the cytosol. L-alanyl-tRNA:undecaprenyl-diphospho-N-acetylmuramoyl-(N-acetylglucosamine)-L-alanyl-gamma-D-glutamyl-L-lysyl-D-alanyl-D-alanine N6-alanyltransferase (EC 2.3.2.10), encoded by efd:EFD32_2218.
- L-Alanyl-tRNA + Undecaprenyl-diphospho-N-acetylmuramoyl-(N-acetylglucosamine)-L-alanyl-gamma-D-glutamyl-L-lysyl-(L-alanyl)-D-alanyl-D-alanine <=> Undecaprenyl-diphospho-N-acetylmuramoyl-(N-acetylglucosamine)-L-alanyl-gamma-D-glutamyl-L-lysyl-(L-alanyl-L-alanyl)-D-alanyl-D-alanine + H+ + tRNA(Ala) in the cytosol. L-alanyl-tRNA:undecaprenyl-diphospho-N-acetylmuramoyl-(N-acetylglucosamine)-L-alanyl-gamma-D-glutamyl-L-lysyl-(L-alanyl)-D-alanyl-D-alanine alanyltransferase (EC 2.3.2.-), encoded by efq:DR75_987.
- ATP + L-Lysine + UDP-N-acetylmuramoyl-L-alanyl-D-glutamate => UDP-N-acetylmuramoyl-L-alanyl-D-glutamyl-L-lysine + ADP + Phosphate + H+ in the cytosol. Udp-N-Acetylmuramoyl-L-Alanyl-D-Glutamate:L-Lysine Gamma-Ligase (Adp-Forming) (EC 6.3.2.7), encoded by efa:EF0668.
- UDP-N-acetylmuramoyl-L-alanyl-D-glutamyl-L-lysine + ATP + Ala-Ala <=> UDP-N-acetylmuramoyl-L-alanyl-D-glutamyl-L-lysyl-D-alanyl-D-alanine + ADP + Phosphate + H+ in the cytosol. Udp-N-Acetylmuramoyl-L-Alanyl-D-Glutamyl-L-Lysine:Alanyl-D-Alanine Ligase (Adp-Forming) (EC 6.3.2.10), encoded by halk:CUU95_12670 or ene:ENT_22470 or net:Neut_0908.
- Undecaprenol + ATP => ADP + H+ + Undecaprenylphosphate in the cytosol. ATP:undecaprenol phosphotransferase (EC 2.7.1.66), encoded by efl:EF62_2630.

Subsystem: Peptidoglycan biosynthesis